One subsystem of SRR9205572.asm1 (Gibbons-Lab/2021_microbiome_course_data), a genome-scale metabolic model of an organism or community that the file does not name: 130 reactions and 84 genes.
The model file names no subsystems; reactions are grouped by the subsystem or pathway that their identifiers have in BiGG, VMH, KEGG or MetaCyc, so a group may be only a fragment of its pathway.

1. 2 Phosphoglycolate transport inout via proton symport
   2-Phosphoglycolate [extracellular space] + H+ [extracellular space] <-> 2-Phosphoglycolate [cytosol] + H+ [cytosol]

2. 3  AMP transport inout via proton symport
   3 AMP [extracellular space] + H+ [extracellular space] -> 3 AMP [cytosol] + H+ [cytosol]

3. 3  CMP transport in via proton symport
   3 CMP [extracellular space] + H+ [extracellular space] -> 3 CMP [cytosol] + H+ [cytosol]

4. 3 methylbutanoic acid transport H symport
   3 methylbutanoic acid [cytosol] + H+ [cytosol] <-> 3 methylbutanoic acid [extracellular space] + H+ [extracellular space]

5. 3  UMP transport in via proton symport
   3 UMP [extracellular space] + H+ [extracellular space] -> 3 UMP [cytosol] + H+ [cytosol]

6. Trans-4-Hydroxy-L-proline transport (transport mechanism unknown - evidence from biolog data)
   Trans 4 Hydroxy L proline [extracellular space] <-> Trans 4 Hydroxy L proline [cytosol]

7. 5-Dehydro-D-gluconate transport (transport mechanism unknown - evidence from biolog data)
   5-Dehydro-D-gluconate [extracellular space] <-> 5-Dehydro-D-gluconate [cytosol]

8. 5 Methylthio D ribose transport inout via proton symport
   5-Methylthio-D-ribose [extracellular space] + H+ [extracellular space] -> 5-Methylthio-D-ribose [cytosol] + H+ [cytosol]

9. L-alanine transport via ABC system
   L-Alanine [extracellular space] + ATP [cytosol] + H2O [cytosol] -> ADP [cytosol] + L-Alanine [cytosol] + H+ [cytosol] + Phosphate [cytosol]
   Genes: k141_39_247 or k141_57_37 or k141_70_7 or k141_70_9

10. L-arabinose transport via proton symport
   L-Arabinose [extracellular space] + H+ [extracellular space] -> L-Arabinose [cytosol] + H+ [cytosol]
   Genes: k141_4_30

11. L asparagine reversible transport via proton symport
   L-Asparagine [extracellular space] + H+ [extracellular space] -> L-Asparagine [cytosol] + H+ [cytosol]
   Genes: k141_123_10

12. L-aspartate transport via ABC system, EC 3.6.3.21
   L-Aspartate [extracellular space] + ATP [cytosol] + H2O [cytosol] -> ADP [cytosol] + L-Aspartate [cytosol] + H+ [cytosol] + Phosphate [cytosol]
   Genes: k141_33_16 or k141_39_247 or k141_57_37 or k141_70_9

13. L aspartate reversible transport via proton symport
   L-Aspartate [extracellular space] + H+ [extracellular space] -> L-Aspartate [cytosol] + H+ [cytosol]
   Genes: k141_123_10

14. Biotin ABC transporter
   ATP [cytosol] + Biotin [extracellular space] + H2O [cytosol] -> ADP [cytosol] + Biotin [cytosol] + H+ [cytosol] + Phosphate [cytosol]
   Genes: k141_92_47

15. Calcium efflux  via ABC system, EC 3.6.3.8
   ATP [cytosol] + Calcium [cytosol] + H2O [cytosol] -> ADP [cytosol] + Calcium [extracellular space] + H+ [cytosol] + Phosphate [cytosol]
   Genes: k141_92_13

16. Cytochrome c peroxidase
   2 Ferrocytochrome c C42H53FeN8O6S2 [cytosol] + Hydrogen peroxide [periplasm] -> 2 Ferricytochrome c C42H52FeN8O6S2 [cytosol] + 2 H2O [periplasm]
   Genes: k141_84_49

17. Cadmium transport out via ABC system, EC 3.6.3.3, 3.6.3.46
   ATP [cytosol] + Cadmium [cytosol] + H2O [cytosol] -> ADP [cytosol] + Cadmium [extracellular space] + H+ [cytosol] + Phosphate [cytosol]
   Genes: k141_33_3 or k141_79_41

18. Choline transport via ABC system
   ATP [cytosol] + Choline [extracellular space] + H2O [cytosol] -> ADP [cytosol] + Choline [cytosol] + H+ [cytosol] + Phosphate [cytosol]
   Genes: k141_105_33 or (k141_105_33 and k141_26_69)

19. Choline sulfate transport in via ABC system
   ATP [cytosol] + Choline sulfate [extracellular space] + H2O [cytosol] -> ADP [cytosol] + Choline sulfate [cytosol] + H+ [cytosol] + Phosphate [cytosol]
   Genes: k141_105_33

20. COAt
   CoA [extracellular space] <-> CoA [cytosol]

21. L-carnitine transport via ABC system
   ATP [cytosol] + L-Carnitine [extracellular space] + H2O [cytosol] -> ADP [cytosol] + L-Carnitine [cytosol] + H+ [cytosol] + Phosphate [cytosol]
   Genes: k141_105_33

22. L-cysteine transport via ABC system, EC 3.6.3.21
   ATP [cytosol] + L-Cysteine [extracellular space] + H2O [cytosol] -> ADP [cytosol] + L-Cysteine [cytosol] + H+ [cytosol] + Phosphate [cytosol]
   Genes: k141_39_247 or k141_57_37 or k141_70_9

23. Major Facilitator(MFS) TCDB:2.A.1.14.6
   Chloride [extracellular space] <-> Chloride [cytosol]
   Genes: k141_70_95

24. Dodecanoate transport via proton symport
   Dodecanoate (n-C12:0) [periplasm] + H+ [periplasm] -> Dodecanoate (n-C12:0) [cytosol] + H+ [cytosol]

25. 5-Deoxy-D-ribose transport by diffusion
   5'-deoxyribose [cytosol] -> 5'-deoxyribose [extracellular space]

26. 1-deoxy-d-xyluose transport
   1-deoxy-D-xylulose [extracellular space] <-> 1-deoxy-D-xylulose [periplasm]

27. Iron (II) transport via ABC system
   ATP [cytosol] + Fe2+ [extracellular space] + H2O [cytosol] -> ADP [cytosol] + Fe2+ [cytosol] + H+ [cytosol] + Phosphate [cytosol]
   Genes: k141_103_49 or k141_84_37 or k141_84_74 or (k141_103_49 and k141_43_8)

28. Iron (III) transport via ABC system, EC 3.6.3.30
   ATP [cytosol] + Iron (Fe3+) [extracellular space] + H2O [cytosol] -> ADP [cytosol] + Iron (Fe3+) [cytosol] + H+ [cytosol] + Phosphate [cytosol]
   Genes: k141_103_49 or k141_103_50 or k141_21_13 or k141_43_7 or k141_60_224 or (k141_103_49 and k141_103_50) or (k141_103_50 and k141_43_7)

29. Iron  III  dicitrate transport via ABC system
   ATP [cytosol] + 2 Citrate [extracellular space] + Iron (Fe3+) [extracellular space] + H2O [cytosol] -> ADP [cytosol] + 2 Citrate [cytosol] + Iron (Fe3+) [cytosol] + H+ [cytosol] + Phosphate [cytosol]
   Genes: k141_106_92 or k141_67_33 or (k141_103_50 and k141_43_7) or (k141_103_50 and k141_60_224) or (k141_43_7 and k141_43_8) or (k141_43_8 and k141_60_224)

30. D-fructose transport in via proton symport (periplasm)
   D-Fructose [periplasm] + H+ [periplasm] -> D-Fructose [cytosol] + H+ [cytosol]
   Genes: k141_39_192

31. Galactarate transport in via proton symport
   D Galactarate [extracellular space] + H+ [extracellular space] -> D Galactarate [cytosol] + H+ [cytosol]

32. Galactitol transport via PEP:Pyr PTS
   Galactitol [extracellular space] + Phosphoenolpyruvate [cytosol] -> Galactitol 1-phosphate [cytosol] + Pyruvate [cytosol]
   Genes: k141_112_32

33. D-galacturonate transport via proton symport, reversible
   D-Galacturonate [extracellular space] + H+ [extracellular space] -> D-Galacturonate [cytosol] + H+ [cytosol]
   Genes: k141_112_30

34. D galactose transport in via proton symport
   D-Galactose [extracellular space] + H+ [extracellular space] -> D-Galactose [cytosol] + H+ [cytosol]
   Genes: k141_39_316 or k141_4_30

35. D-glucuronate transport via proton symport, reversible
   D-Glucuronate [extracellular space] + H+ [extracellular space] -> D-Glucuronate [cytosol] + H+ [cytosol]
   Genes: k141_112_30

36. L-glutamine transport via ABC system, EC 3.6.3.21
   ATP [cytosol] + L-Glutamine [extracellular space] + H2O [cytosol] -> ADP [cytosol] + L-Glutamine [cytosol] + H+ [cytosol] + Phosphate [cytosol]
   Genes: k141_106_47 or k141_26_69 or k141_39_247 or k141_57_37 or k141_66_51 or k141_70_9

37. Glucan transport via ATP transporter
   ATP [cytosol] + Beta-1,3/1,4-glucan (Barley, n=6, Glc beta1->3,4 Glc) [extracellular space] + H2O [cytosol] -> ADP [cytosol] + Beta-1,3/1,4-glucan (Barley, n=6, Glc beta1->3,4 Glc) [cytosol] + H+ [cytosol] + Phosphate [cytosol]

38. Glucan transport via ATP transporter
   ATP [cytosol] + Beta-1,3/1,4-glucan (Barley, n=4, Glc beta1->3,4 Glc) [extracellular space] + H2O [cytosol] -> ADP [cytosol] + Beta-1,3/1,4-glucan (Barley, n=4, Glc beta1->3,4 Glc) [cytosol] + H+ [cytosol] + Phosphate [cytosol]

39. L-glutamate transport via ABC system, EC 3.6.3.21
   ATP [cytosol] + L-Glutamate [extracellular space] + H2O [cytosol] -> ADP [cytosol] + L-Glutamate [cytosol] + H+ [cytosol] + Phosphate [cytosol]
   Genes: k141_33_16 or k141_39_247 or k141_39_83 or k141_57_37 or k141_70_9

40. Na+/glutamate symport
   L-Glutamate [extracellular space] + Sodium [extracellular space] -> L-Glutamate [cytosol] + Sodium [cytosol]
   Genes: k141_57_148

41. Glycine betaine transport via ABC system
   ATP [cytosol] + Glycine betaine [extracellular space] + H2O [cytosol] -> ADP [cytosol] + Glycine betaine [cytosol] + H+ [cytosol] + Phosphate [cytosol]
   Genes: k141_105_33 or (k141_105_32 and k141_105_33) or (k141_105_33 and k141_26_69) or (k141_105_31 and k141_105_32 and k141_105_33)

42. Glycine transport via ABC system
   ATP [cytosol] + Glycine [periplasm] + H2O [cytosol] -> ADP [cytosol] + Glycine [cytosol] + H+ [cytosol] + Phosphate [cytosol]
   Genes: k141_124_37 or k141_33_16

43. Glutathione transport
   ATP [cytosol] + Reduced glutathione [extracellular space] + H2O [cytosol] -> ADP [cytosol] + Reduced glutathione [cytosol] + H+ [cytosol] + Phosphate [cytosol]
   Genes: k141_33_16 or k141_70_9

44. H2s transport (diffusion)
   Hydrogen sulfide [cytosol] <-> Hydrogen sulfide [extracellular space]
   Genes: none (spontaneous)

45. Bicarbonate transport via ABC
   ATP [cytosol] + H2O [cytosol] + Bicarbonate [extracellular space] -> ADP [cytosol] + H+ [cytosol] + Bicarbonate [cytosol] + Phosphate [cytosol]
   Genes: k141_106_34

46. Heme transport via ABC system, EC 3.6.3.41
   ATP [cytosol] + H2O [cytosol] + Protoheme [extracellular space] -> ADP [cytosol] + H+ [cytosol] + Protoheme [cytosol] + Phosphate [cytosol]
   Genes: k141_43_8

47. L-histidine transport via ABC system, EC 3.6.3.21
   ATP [cytosol] + H2O [cytosol] + L-Histidine [extracellular space] -> ADP [cytosol] + H+ [cytosol] + L-Histidine [cytosol] + Phosphate [cytosol]
   Genes: k141_39_247 or k141_57_37 or k141_70_9

48. Hydroxymethl pyrimidine phosphate ABC transport
   4-Amino-5-hydroxymethyl-2-methylpyrimidine [extracellular space] + ATP [cytosol] + H2O [cytosol] -> 4-Amino-5-hydroxymethyl-2-methylpyrimidine [cytosol] + ADP [cytosol] + H+ [cytosol] + Phosphate [cytosol]
   Genes: k141_105_22

49. Na+/succinate symporter
   Sodium [extracellular space] + Succinate [extracellular space] -> Sodium [cytosol] + Succinate [cytosol]
   Genes: k141_67_58

50. L-isoleucine transport via ABC system
   ATP [cytosol] + H2O [cytosol] + L-Isoleucine [extracellular space] -> ADP [cytosol] + H+ [cytosol] + L-Isoleucine [cytosol] + Phosphate [cytosol]
   Genes: k141_39_247 or k141_57_37 or k141_70_7 or k141_70_9

51. Inositol transport in via ABC transport
   ATP [cytosol] + H2O [cytosol] + Myo-Inositol [extracellular space] -> ADP [cytosol] + H+ [cytosol] + Myo-Inositol [cytosol] + Phosphate [cytosol]
   Genes: k141_39_301

52. Inositol transport in via proton symport
   H+ [extracellular space] + Myo-Inositol [extracellular space] -> H+ [cytosol] + Myo-Inositol [cytosol]
   Genes: k141_4_30

53. Cysteate transport via ABC system
   L-Cysteate [extracellular space] + ATP [cytosol] + H2O [cytosol] -> L-Cysteate [cytosol] + ADP [cytosol] + H+ [cytosol] + Phosphate [cytosol]
   Genes: k141_50_4

54. L-leucine transport via ABC system
   ATP [cytosol] + H2O [cytosol] + L-Leucine [extracellular space] -> ADP [cytosol] + H+ [cytosol] + L-Leucine [cytosol] + Phosphate [cytosol]
   Genes: k141_39_247 or k141_57_37 or k141_70_7 or k141_70_9

55. L-leucine transport in via sodium symport
   L-Leucine [periplasm] + Sodium [periplasm] <-> L-Leucine [cytosol] + Sodium [cytosol]

56. Lipoate transport via proton symport
   H+ [extracellular space] + Lipoate [extracellular space] -> H+ [cytosol] + Lipoate [cytosol]
   Genes: k141_57_51

57. Laminoribiose transport via ABC-transporter
   ATP [cytosol] + H2O [cytosol] + Laminaribiose [extracellular space] -> ADP [cytosol] + H+ [cytosol] + Laminaribiose [cytosol] + Phosphate [cytosol]

58. D-Malate transport (transport mechanism unknown - evidence from biolog data)
   D-Malate [extracellular space] <-> D-Malate [cytosol]

59. L malate reversible transport via proton symport
   H+ [extracellular space] + L-Malate [extracellular space] -> H+ [cytosol] + L-Malate [cytosol]
   Genes: k141_123_10

60. Namalate symporter
   L-Malate [extracellular space] + Sodium [extracellular space] -> L-Malate [cytosol] + Sodium [cytosol]
   Genes: k141_67_58

61. Mannotetraose transport via ABC transporter
   ATP [cytosol] + H2O [cytosol] + Mannotetraose [extracellular space] -> ADP [cytosol] + H+ [cytosol] + Mannotetraose [cytosol] + Phosphate [cytosol]

62. L methionine R oxide transport via ABC system
   ATP [cytosol] + H2O [cytosol] + L methionine R oxide [extracellular space] -> ADP [cytosol] + H+ [cytosol] + L methionine R oxide [cytosol] + Phosphate [cytosol]
   Genes: k141_105_33 or k141_33_16

63. L methionine S oxide transport via ABC system
   ATP [cytosol] + H2O [cytosol] + L Methionine S oxide [extracellular space] -> ADP [cytosol] + H+ [cytosol] + L Methionine S oxide [cytosol] + Phosphate [cytosol]
   Genes: k141_105_33 or k141_33_16

64. L-methionine transport via ABC system
   ATP [cytosol] + H2O [cytosol] + L-Methionine [extracellular space] -> ADP [cytosol] + H+ [cytosol] + L-Methionine [cytosol] + Phosphate [cytosol]
   Genes: k141_105_33 or k141_26_69 or k141_33_16 or k141_39_247 or k141_57_37 or k141_70_9 or k141_90_15

65. Na+/fumarate symporter
   Fumarate [extracellular space] + Sodium [extracellular space] -> Fumarate [cytosol] + Sodium [cytosol]
   Genes: k141_67_58

66. Methanesulfonate transport via ABC system
   ATP [cytosol] + H2O [cytosol] + Methanesulfonate [extracellular space] -> ADP [cytosol] + H+ [cytosol] + Methanesulfonate [cytosol] + Phosphate [cytosol]
   Genes: k141_50_4

67. NADH: quinone oxidoreductas, NQR-type
   4 H+ [cytosol] + Sodium [cytosol] + NADH [cytosol] + Ubiquinone-8 [cytosol] -> 3 H+ [periplasm] + Sodium [periplasm] + NAD+ [cytosol] + Ubiquinol-8 [cytosol]
   Genes: k141_79_58 and k141_79_59 and k141_79_60 and k141_79_62

68. Potassium/sodium symport system (periplasm)
   Potassium [periplasm] + Sodium [periplasm] -> Potassium [cytosol] + Sodium [cytosol]
   Genes: k141_119_177

69. Potassium transport via uniport (facilitated diffusion)
   Potassium [extracellular space] <-> Potassium [cytosol]
   Genes: k141_119_319

70. NAKtr
   Potassium [cytosol] + Sodium [extracellular space] -> Potassium [extracellular space] + Sodium [cytosol]
   Genes: k141_73_27

71. Potassium ABC transporter, EC 3.6.3.10, 3.6.3.12
   ATP [cytosol] + H2O [cytosol] + Potassium [extracellular space] -> ADP [cytosol] + H+ [cytosol] + Potassium [cytosol] + Phosphate [cytosol]
   Genes: k141_57_93 or k141_71_3 or k141_71_4 or (k141_71_3 and k141_71_4) or (k141_71_3 and k141_71_4 and k141_71_5)

72. Sodium proton antiporter (H:NA is 2)
   2 H+ [extracellular space] + Sodium [cytosol] -> 2 H+ [cytosol] + Sodium [extracellular space]
   Genes: k141_112_13 or k141_71_59 or (k141_119_53 and k141_71_59)

73. OXAt_1
   Oxalate [extracellular space] <-> Oxalate [cytosol]

74. PIMEtr
   Pimelate [extracellular space] -> Pimelate [cytosol]

75. Phosphate transport via ABC system, EC 3.6.3.27
   ATP [cytosol] + H2O [cytosol] + Phosphate [extracellular space] -> ADP [cytosol] + H+ [cytosol] + 2 Phosphate [cytosol]
   Genes: k141_104_22 or k141_104_23 or k141_104_24 or k141_104_25 or k141_119_193 or (k141_104_23 and k141_104_25) or (k141_104_24 and k141_104_25) or (k141_104_22 and k141_104_23 and k141_104_25) or (k141_104_22 and k141_104_24 and k141_104_25) or (k141_104_23 and k141_104_24 and k141_104_25) or (k141_104_22 and k141_104_23 and k141_104_24 and k141_104_25)

76. Phosphate transport in/out via three Na+ symporter
   3 Sodium [extracellular space] + Phosphate [extracellular space] -> 3 Sodium [cytosol] + Phosphate [cytosol]
   Genes: k141_92_9

77. Inorganic diphosphatase (sodium translocation)
   H2O [cytosol] + Sodium [cytosol] + Diphosphate [cytosol] -> H+ [cytosol] + Sodium [extracellular space] + 2 Phosphate [cytosol]
   Genes: k141_60_57

78. Propanoyl phosphate transport (transport mechanism unknown - evidence from biolog data)
   Propanoyl phosphate [extracellular space] <-> Propanoyl phosphate [cytosol]

79. Diphosphate transport in via ABC system
   ATP [cytosol] + H2O [cytosol] + Diphosphate [extracellular space] -> ADP [cytosol] + H+ [cytosol] + Phosphate [cytosol] + Diphosphate [cytosol]
   Genes: k141_104_22 and k141_104_23 and k141_104_25

80. Diphosphate transporter,
   H+ [extracellular space] + Diphosphate [extracellular space] -> H+ [cytosol] + Diphosphate [cytosol]
   Genes: k141_119_193

81. L-proline transport via ABC system
   ATP [cytosol] + H2O [cytosol] + L-Proline [extracellular space] -> ADP [cytosol] + H+ [cytosol] + Phosphate [cytosol] + L-Proline [cytosol]
   Genes: k141_39_247 or k141_57_37 or k141_70_9 or (k141_105_32 and k141_105_33) or (k141_105_31 and k141_105_32 and k141_105_33)

82. Putrescine transport via ABC system, EC 3.6.3.31
   ATP [cytosol] + H2O [cytosol] + Putrescine [extracellular space] -> ADP [cytosol] + H+ [cytosol] + Phosphate [cytosol] + Putrescine [cytosol]
   Genes: k141_21_13 or (k141_21_13 and k141_21_14) or (k141_21_13 and k141_21_15) or (k141_21_13 and k141_21_14 and k141_21_15) or (k141_21_13 and k141_21_15 and k141_21_16) or (k141_21_13 and k141_21_14 and k141_21_15 and k141_21_16)

83. Raffinose transport in via proton symport
   H+ [extracellular space] + Raffinose [extracellular space] -> H+ [cytosol] + Raffinose [cytosol]

84. Riboflavin transport in via proton symport
   H+ [extracellular space] + Riboflavin C17H20N4O6 [extracellular space] -> H+ [cytosol] + Riboflavin C17H20N4O6 [cytosol]
   Genes: k141_92_47

85. SALCt
   Salicylate [extracellular space] <-> Salicylate [cytosol]

86. L-serine transport via ABC system (periplasm)
   ATP [cytosol] + H2O [cytosol] + L-Serine [periplasm] -> ADP [cytosol] + H+ [cytosol] + Phosphate [cytosol] + L-Serine [cytosol]
   Genes: k141_124_37

87. Siderophore Mediated Iron Acquisition: Staphyloferrin A transport via ABC
   ATP [cytosol] + H2O [cytosol] + Iron bound extracellular staphyloferrin B [extracellular space] -> ADP [cytosol] + Fe2+ [cytosol] + H+ [cytosol] + Phosphate [cytosol] + Staphyloferrin B [cytosol]
   Genes: k141_103_49

88. STFRNBt
   Staphyloferrin B [cytosol] -> Staphyloferrin B [extracellular space]

89. Siderophore Mediated Iron Acquisition: Staphyloferrin B transport via ABC
   ATP [cytosol] + H2O [cytosol] + Iron bound extracellular staphyloferrin A [extracellular space] -> ADP [cytosol] + Fe2+ [cytosol] + H+ [cytosol] + Phosphate [cytosol] + Staphyloferrin A [cytosol]
   Genes: k141_103_49 and k141_43_8

90. Siderophore Mediated Iron Acquisition: Staphyloferrin A export
   ATP [cytosol] + H2O [cytosol] + Staphyloferrin A [cytosol] -> ADP [cytosol] + H+ [cytosol] + Phosphate [cytosol] + Staphyloferrin A [extracellular space]
   Genes: k141_103_49

91. Sulfate transport in via proton symport
   H+ [extracellular space] + Sulfate [extracellular space] -> H+ [cytosol] + Sulfate [cytosol]
   Genes: k141_60_275

92. Spermidine transport via ABC system, EC 3.6.3.31
   ATP [cytosol] + H2O [cytosol] + Spermidine [extracellular space] -> ADP [cytosol] + H+ [cytosol] + Phosphate [cytosol] + Spermidine [cytosol]
   Genes: k141_21_13 or k141_21_15 or (k141_21_13 and k141_21_14) or (k141_21_13 and k141_21_15) or (k141_21_13 and k141_21_14 and k141_21_15) or (k141_21_13 and k141_21_15 and k141_21_16)

93. Sulfate transport via ABC system, EC 3.6.3.25
   ATP [cytosol] + H2O [cytosol] + Sulfate [extracellular space] -> ADP [cytosol] + H+ [cytosol] + Phosphate [cytosol] + Sulfate [cytosol]
   Genes: k141_103_49 or k141_50_4 or k141_60_275 or k141_70_9

94. Sulfur diffusion
   Sulfur [extracellular space] <-> Sulfur [cytosol]
   Genes: none (spontaneous)

95. D-tartrate transport (transport mechanism unknown - evidence from biolog data)
   D-tartrate [extracellular space] <-> D-tartrate [cytosol]

96. Taurine transport via ABC system, EC 3.6.3.36
   ATP [cytosol] + H2O [cytosol] + Taurine [extracellular space] -> ADP [cytosol] + H+ [cytosol] + Phosphate [cytosol] + Taurine [cytosol]
   Genes: k141_101_68 or k141_50_4

97. Thiamine transport via ABC system
   ATP [cytosol] + H2O [cytosol] + Thiamin [extracellular space] -> ADP [cytosol] + H+ [cytosol] + Phosphate [cytosol] + Thiamin [cytosol]
   Genes: k141_105_22

98. Thiosulfate transport via ABC system, EC 3.6.3.25
   ATP [cytosol] + H2O [cytosol] + Thiosulfate [extracellular space] -> ADP [cytosol] + H+ [cytosol] + Phosphate [cytosol] + Thiosulfate [cytosol]
   Genes: k141_103_49

99. Urate permease
   H+ [extracellular space] + Urate [extracellular space] -> H+ [cytosol] + Urate [cytosol]
   Genes: k141_24_33 or k141_39_73

100. Uracil transport in via proton symport
   H+ [extracellular space] + Uracil [extracellular space] -> H+ [cytosol] + Uracil [cytosol]
   Genes: k141_24_33 or k141_39_73

101. L-valine transport via ABC system
   ATP [cytosol] + H2O [cytosol] + L-Valine [extracellular space] -> ADP [cytosol] + H+ [cytosol] + Phosphate [cytosol] + L-Valine [cytosol]
   Genes: k141_39_247 or k141_57_37 or k141_70_7 or k141_70_9

102. Xanthine transport in via proton symport
   H+ [extracellular space] + Xanthine [extracellular space] -> H+ [cytosol] + Xanthine [cytosol]
   Genes: k141_24_33 or k141_39_73

103. Xylotriose ABC transport
   ATP [cytosol] + H2O [cytosol] + Xylotriose [extracellular space] -> ADP [cytosol] + H+ [cytosol] + Phosphate [cytosol] + Xylotriose [cytosol]
   Genes: k141_106_34

104. Oligo-xylan ABC transport
   ATP [cytosol] + H2O [cytosol] + Xylan (4 backbone units, 1 glcur side chain) [extracellular space] -> ADP [cytosol] + H+ [cytosol] + Phosphate [cytosol] + Xylan (4 backbone units, 1 glcur side chain) [cytosol]
   Genes: k141_106_34

105. Xylobiose ABC transport
   ATP [cytosol] + H2O [cytosol] + Xylobiose [extracellular space] -> ADP [cytosol] + H+ [cytosol] + Phosphate [cytosol] + Xylobiose [cytosol]
   Genes: k141_106_34

106. D-xylose transport via ABC system
   ATP [cytosol] + H2O [cytosol] + D-Xylose [extracellular space] -> ADP [cytosol] + H+ [cytosol] + Phosphate [cytosol] + D-Xylose [cytosol]
   Genes: k141_106_34 or k141_79_21

107. D-xylose transport in via proton symport
   H+ [extracellular space] + D-Xylose [extracellular space] -> H+ [cytosol] + D-Xylose [cytosol]
   Genes: k141_39_192 or k141_4_30

108. Zinc transport via ABC system, EC 3.6.3.5
   ATP [cytosol] + H2O [cytosol] + Zinc [extracellular space] -> ADP [cytosol] + H+ [cytosol] + Phosphate [cytosol] + Zinc [cytosol]
   Genes: k141_33_3 or k141_60_223 or k141_60_224 or (k141_101_53 and k141_60_224)

109. Facilitated diffusion
   Folate [extracellular space] -> Folate [cytosol]
   Genes: k141_92_47

110. Acetoin transport via ABC system
   R Acetoin [extracellular space] + ATP [cytosol] + H2O [cytosol] -> R Acetoin [cytosol] + ADP [cytosol] + H+ [cytosol] + Phosphate [cytosol]
   Genes: k141_90_15 or (k141_39_83 and k141_92_47)

111. Acetoin efflux  via ABC system
   R Acetoin [cytosol] + ATP [cytosol] + H2O [cytosol] -> R Acetoin [extracellular space] + ADP [cytosol] + H+ [cytosol] + Phosphate [cytosol]
   Genes: k141_39_83 and k141_92_47

112. Cobalt (Co+2) transport via diffusion (extracellular to cytoplasm)
   Co2+ [cytosol] <-> Co2+ [extracellular space]
   Genes: k141_119_162 or k141_60_46

113. Cobalt transport via ABC system
   ATP [cytosol] + Co2+ [extracellular space] + H2O [cytosol] -> ADP [cytosol] + Co2+ [cytosol] + H+ [cytosol] + Phosphate [cytosol]
   Genes: k141_57_37 or k141_66_186 or k141_79_92 or k141_92_47

114. Copper transport via ABC system, EC 3.6.3.4
   ATP [cytosol] + Copper [extracellular space] + H2O [cytosol] -> ADP [cytosol] + Copper [cytosol] + H+ [cytosol] + Phosphate [cytosol]
   Genes: k141_79_41

115. Copper export via ATPase, EC 3.6.3.4
   ATP [cytosol] + Copper [cytosol] + H2O [cytosol] -> ADP [cytosol] + Copper [extracellular space] + H+ [cytosol] + Phosphate [cytosol]
   Genes: k141_79_41

116. LACLt2
   L-Lactate [extracellular space] <-> L-Lactate [cytosol]
   Genes: k141_106_65

117. Malate HNa lactate antiporter
   2 H+ [extracellular space] + L-Lactate [cytosol] + L-Malate [extracellular space] + Sodium [cytosol] -> 2 H+ [cytosol] + L-Lactate [extracellular space] + L-Malate [cytosol] + Sodium [extracellular space]
   Genes: k141_119_53

118. D-methionine transport via ABC system
   ATP [cytosol] + H2O [cytosol] + D-Methionine [extracellular space] -> ADP [cytosol] + H+ [cytosol] + D-Methionine [cytosol] + Phosphate [cytosol]
   Genes: k141_105_33 or k141_26_69 or k141_33_16 or k141_90_15 or (k141_105_32 and k141_70_9)

119. Methionine antiporter
   H+ [extracellular space] + D-Methionine [cytosol] -> H+ [cytosol] + D-Methionine [extracellular space]
   Genes: k141_119_22

120. Magnesium transport via ABC system, EC 3.6.3.2
   ATP [cytosol] + H2O [cytosol] + Magnesium [extracellular space] -> ADP [cytosol] + H+ [cytosol] + Magnesium [cytosol] + Phosphate [cytosol]
   Genes: k141_60_46

121. Magnesium transport in/out via permease (no H+)
   Magnesium [cytosol] <-> Magnesium [extracellular space]
   Genes: k141_119_162 or k141_60_46 or k141_70_162

122. Manganese transport via ABC system, EC 3.6.3.35
   ATP [cytosol] + H2O [cytosol] + Manganese [extracellular space] -> ADP [cytosol] + H+ [cytosol] + Manganese [cytosol] + Phosphate [cytosol]
   Genes: k141_105_22 or k141_60_224 or (k141_101_53 and k141_60_224)

123. Mn2t
   2 H+ [extracellular space] + Manganese [cytosol] -> 2 H+ [cytosol] + Manganese [extracellular space]
   Genes: k141_13_38

124. Manganese transport in via proton symport
   H+ [extracellular space] + Manganese [extracellular space] -> H+ [cytosol] + Manganese [cytosol]
   Genes: k141_13_38

125. Molybdate transport via ABC system, EC 3.6.3.29
   ATP [cytosol] + H2O [cytosol] + Molybdate [extracellular space] -> ADP [cytosol] + H+ [cytosol] + Molybdate [cytosol] + Phosphate [cytosol]
   Genes: k141_119_273 or k141_124_22 or (k141_21_15 and k141_84_74)

126. T06232b, EC 3.6.3.29
   ATP [cytosol] + H2O [cytosol] + Molybdate [cytosol] -> ADP [cytosol] + H+ [cytosol] + Molybdate [extracellular space] + Phosphate [cytosol]
   Genes: k141_21_15 and k141_84_74

127. Nickel transport via ABC system, EC 3.6.3.24
   ATP [cytosol] + H2O [cytosol] + Nickel [extracellular space] -> ADP [cytosol] + H+ [cytosol] + Nickel [cytosol] + Phosphate [cytosol]
   Genes: k141_33_16

128. Nickel transport in/out via permease(noH+)
   Nickel [cytosol] <-> Nickel [extracellular space]
   Genes: k141_119_162

129. D-ribose transport via ABC system, EC 3.6.3.17
   ATP [cytosol] + H2O [cytosol] + D-Ribose [extracellular space] -> ADP [cytosol] + H+ [cytosol] + Phosphate [cytosol] + D-Ribose [cytosol]
   Genes: k141_106_34 or k141_79_21 or k141_92_47

130. D ribose transport out via ABC system
   ATP [cytosol] + H2O [cytosol] + D-Ribose [cytosol] -> ADP [cytosol] + H+ [cytosol] + Phosphate [cytosol] + D-Ribose [extracellular space]
   Genes: k141_106_34

Genes: k141_90_15, k141_39_83, k141_92_47, k141_39_247, k141_57_37, k141_70_7, k141_70_9, k141_4_30, k141_123_10, k141_33_16, k141_92_13, k141_84_49, k141_33_3, k141_79_41, k141_105_33, k141_26_69, k141_119_162, k141_60_46, k141_66_186, k141_79_92, k141_70_95, k141_103_49, k141_84_37, k141_84_74, k141_43_8, k141_103_50, k141_21_13, k141_43_7, k141_60_224, k141_106_92, k141_67_33, k141_39_192, k141_112_32, k141_112_30, k141_39_316, k141_106_47, k141_66_51, k141_57_148, k141_105_32, k141_105_31, k141_124_37, k141_106_34, k141_105_22, k141_67_58, k141_39_301, k141_57_93, k141_71_3, k141_71_4, k141_71_5, k141_119_319, k141_106_65, k141_50_4, k141_57_51, k141_119_53, k141_119_22, k141_70_162, k141_101_53, k141_13_38, k141_119_273, k141_124_22, k141_21_15, k141_79_58, k141_79_59, k141_79_60, k141_79_62, k141_119_177, k141_73_27, k141_112_13, k141_71_59, k141_104_22, k141_104_23, k141_104_24, k141_104_25, k141_119_193, k141_92_9, k141_60_57, k141_21_14, k141_21_16, k141_79_21, k141_60_275, k141_101_68, k141_24_33, k141_39_73, k141_60_223

Subsystem: Transport